Squalene and cholesterol synthesis in Streptococcus agalactiae str Gottschalk 1002A
Subsystem of AGORA2 Streptococcus agalactiae str Gottschalk 1002A, a genome-scale metabolic model of Streptococcus agalactiae str Gottschalk 1002A, version 2.01. It holds 7 reactions and 14 genes.

1. (2E,6E)-farnesyl-diphosphate diphosphate-lyase(alpha-farnesene-forming)
   Farnesyl diphosphate ⇌ alpha-Farnesene + Diphosphate  (cytosol)
   Genes: SAG0192_RS120505 or WP_001269901.1

2. Hydroxymethylglutaryl CoA reductase (ir), EC 1.1.1.88
   2 H+ + Hydroxymethylglutaryl-CoA + 2 NADH → CoA + (R)-mevalonate + 2 NAD+  (cytosol)
   Genes: SAG0192_RS112785

3. Mevalonate Kinase (ATP) Cytosol
   ATP + (R)-mevalonate → (R)-5-phosphonatomevalonate(3-) + ADP + H+  (cytosol)
   Genes: (SAG0192_RS112740 or WP_000659719.1) or (WP_000164268.1 or SAG0192_RS111960)

4. Phosphomevalonate Kinase, Cytosol
   (R)-5-phosphonatomevalonate(3-) + ATP → (R)-5-Diphosphomevalonate + ADP  (cytosol)
   Genes: WP_000241520.1 or SAG0192_RS112750

5. Diphosphomevalonate Decarboxylase, Cytosol
   (R)-5-Diphosphomevalonate + ATP → ADP + CO2 + Isopentenyl diphosphate + phosphate  (cytosol)
   Genes: WP_000348826.1 or SAG0192_RS112745

6. Isopentenyl-Diphosphate D-Isomerase, EC 5.3.3.2
   Isopentenyl diphosphate ⇌ Dimethylallyl diphosphate  (cytosol)
   Genes: SAG0192_RS112755

7. Hydroxymethylglutaryl CoA synthase, EC 2.3.3.10
   CoA + H+ + Hydroxymethylglutaryl-CoA ⇌ Acetoacetyl-CoA + Acetyl-CoA + H2O  (cytosol)
   Genes: SAG0192_RS112790 or WP_001244949.1